Nucleotides and nucleic acids in Bacillus subtilis subsp. subtilis str. 168
Subsystem of eh2_transposed_filled_constrained (YahyaFarooqi/AntiGEM), a genome-scale metabolic model of Bacillus subtilis subsp. subtilis str. 168. It holds 3 reactions and 5 genes.
The model file names no subsystems; reactions are grouped by the subsystem or pathway that their identifiers have in BiGG, VMH, KEGG or MetaCyc, so a group may be only a fragment of its pathway.

reaction | equation | compartment | EC | gene rule | PMID
Phosphoribosylformylglycinamidine synthase | ATP + N2-Formyl-N1-(5-phospho-D-ribosyl)glycinamide + L-Glutamine + H2O -> ADP + 2-(Formamido)-N1-(5-phospho-D-ribosyl)acetamidine + L-Glutamate + 2 H+ + Phosphate | cytosol | 6.3.5.3 | purL [BSU06480] and purQ [BSU06470] and purS [BSU06460] | -
Phosphoribosylaminoimidazole synthetase | ATP + 2-(Formamido)-N1-(5-phospho-D-ribosyl)acetamidine -> ADP + 5-amino-1-(5-phospho-D-ribosyl)imidazole + H+ + Phosphate | cytosol | 6.3.3.1 | purM [BSU06500] | -
Uridylate kinase (dUMP) | ATP + DUMP <-> ADP + DUDP | cytosol | 2.7.4.13, 2.7.4.4, 2.7.4.9 | tmk [BSU00280] | -